One subsystem of fwgem Ectocarpus sp6 SP, a genome-scale metabolic model of Ectocarpus: 3 reactions and 17 genes.

reaction | equation | compartment | EC | gene rule | PMID
beta-D-Glucose 6-phosphate ketol-isomerase | α-D-glucose 6-phosphate <-> β-D-fructofuranose 6-phosphate | cytosol | - | (Ecto_sp6_S_contig276_8315_1 and Ecto_sp6_S_contig8_16970_1) or (Ecto_sp6_S_contig171_5008_1 and Ecto_sp6_S_contig145_3831_1 and Ecto_sp6_S_contig291_8710_1) or (Ecto_sp6_S_contig145_3831_1 and Ecto_sp6_S_contig291_8710_1) or (Ecto_sp6_S_contig171_5008_1) or (Ecto_sp6_S_contig291_8709_1) | -
alpha-D-Glucose 1-phosphate 1,6-phosphomutase | α-D-glucopyranose 1-phosphate <-> D-glucopyranose 6-phosphate | cytosol | - | (Ecto_sp6_S_contig41_11895_1) or (Ecto_sp6_S_contig21_6546_1) or (Ecto_sp6_S_contig8_17175_1) or (Ecto_sp6_S_contig4_11474_1) or (Ecto_sp6_S_contig133_3063_1) or (Ecto_sp6_S_contig133_3063_1 and Ecto_sp6_S_contig162_4680_1) | -
UDP-N-acetyl-D-glucosamine:chitin | UDP-N-acetyl-α-D-glucosamine + chitin -> UDP + chitin | cytosol | - | (Ecto_sp6_S_contig9_18317_1) or (Ecto_sp6_S_contig35_10434_1) or (Ecto_sp6_S_contig85_17657_1) or (Ecto_sp6_S_contig133_3103_1) or (Ecto_sp6_S_contig44_12322_1) | -

Subsystem: chitin biosynthesis